# Cardiolipin Biosynthesis CL(a-13:0/i-12:0/i-22:0/i-19:0)[rac] (SMP0375782)

Organism: Homo sapiens
Category: Metabolite Pathway / Metabolic

## Description
Cardiolipin (CL) is an important component of the inner mitochondrial membrane where it constitutes about 20% of the total lipid composition. It is essential for the optimal function of numerous enzymes that are involved in mitochondrial energy metabolism (Wikipedia). Cardiolipin biosynthesis occurs mainly in the mitochondria, but there also exists an alternative synthesis route for CDP-diacylglycerol that takes place in the endoplasmic reticulum. This second route may supplement this pathway. All membrane-localized enzymes are coloured dark green in the image. First, dihydroxyacetone phosphate (or glycerone phosphate) from glycolysis is used by the cytosolic enzyme glycerol-3-phosphate dehydrogenase [NAD(+)] to synthesize sn-glycerol 3-phosphate. Second, the mitochondrial outer membrane enzyme glycerol-3-phosphate acyltransferase esterifies an acyl-group to the sn-1 position of sn-glycerol 3-phosphate to form 1-acyl-sn-glycerol 3-phosphate (lysophosphatidic acid or LPA). Third, the enzyme 1-acyl-sn-glycerol-3-phosphate acyltransferase converts LPA into phosphatidic acid (PA or 1,2-diacyl-sn-glycerol 3-phosphate) by esterifying an acyl-group to the sn-2 position of the glycerol backbone. PA is then transferred to the inner mitochondrial membrane to continue cardiolipin synthesis. Fourth, magnesium-dependent phosphatidate cytidylyltransferase catalyzes the conversion of PA into CDP-diacylglycerol. Fifth, CDP-diacylglycerol--glycerol-3-phosphate 3-phosphatidyltransferase synthesizes phosphatidylglycerophosphate (PGP). Sixth, phosphatidylglycerophosphatase and protein-tyrosine phosphatase dephosphorylates PGP to form phosphatidylglycerol (PG). Last, cardiolipin synthase catalyzes the synthesis of cardiolipin by transferring a phosphatidyl group from a second CDP-diacylglycerol to PG. It requires a divalent metal cation cofactor.

## Reactions among these elements
1. Dihydroxyacetone phosphate + NADH => Glycerol 3-phosphate + NAD; enzyme: Glycerol-3-phosphate dehydrogenase [NAD(+)], cytoplasmic (GPD1)
2. Anteisotridecanoyl-CoA + Glycerol 3-phosphate => Coenzyme A + LysoPA(a-13:0/0:0); enzyme: Glycerol-3-phosphate acyltransferase (GPAM)
3. LysoPA(a-13:0/0:0) + Isododecanoyl-CoA => PA(a-13:0/i-12:0) + Coenzyme A; enzyme: 1-Acyl-sn-glycerol-3-phosphate acyltransferase epsilon (AGPAT5)
4. Cytidine triphosphate + PA(a-13:0/i-12:0) => Pyrophosphate + CDP-DG(a-13:0/i-12:0); enzyme: Phosphatidate cytidylyltransferase 2 (CDS2)
5. CDP-DG(a-13:0/i-12:0) + Glycerol 3-phosphate => PGP(a-13:0/i-12:0) + Cytidine monophosphate; enzyme: CDP-diacylglycerol--glycerol-3-phosphate 3-phosphatidyltransferase, mitochondrial (PGS1)

## Proteins
Glycerol-3-phosphate dehydrogenase [NAD(+)], cytoplasmic (GPD1, P21695); 1-Acyl-sn-glycerol-3-phosphate acyltransferase epsilon (AGPAT5, Q9NUQ2); Phosphatidate cytidylyltransferase 2 (CDS2, O95674); CDP-diacylglycerol--glycerol-3-phosphate 3-phosphatidyltransferase, mitochondrial (PGS1, Q32NB8); Phosphatidylglycerophosphatase and protein-tyrosine phosphatase 1 (PTPMT1, Q8WUK0); Cardiolipin synthase (CRLS1, Q9UJA2); Glycerol-3-phosphate acyltransferase

## Genes in the diagram
GPAM

## Metabolites
Anteisotridecanoyl-CoA; CDP-DG(a-13:0/i-12:0); CDP-DG(i-22:0/i-19:0); Coenzyme A; Cytidine monophosphate; Cytidine triphosphate; Dihydroxyacetone phosphate; Glycerol 3-phosphate; Hydrogen Ion; Isododecanoyl-CoA; LysoPA(a-13:0/0:0); NAD; NADH; PA(a-13:0/i-12:0); PG(16:0/16:0); PGP(a-13:0/i-12:0); Phosphate; Pyrophosphate; Water

## References
PMID 16678169, PMID 21173190, PMID 22409430, PMID 18238778, PMID 24549054, PMID 7772607, PMID 14702039, PMID 17974005